AGORA2 Staphylococcus epidermidis NIHLM023: Fatty acid biosynthesis
Organism: Staphylococcus epidermidis NIHLM023
3 reactions and 3 genes.

1. 3-Hydroxy-OPC4-CoA :NAD+ Oxidoreductase (HOPC4OR)
   3-Hydroxy-OPC4-CoA + Nicotinamide adenine dinucleotide <-> 3-Oxo-OPC4-CoA + proton + Nicotinamide adenine dinucleotide - reduced  (cytosol)
   Genes: HMPREF9983_RS08935 or WP_002447235.1 or HMPREF9983_RS00945

2. 3-Hydroxy-OPC6-CoA:NAD+ Oxidoreductase (HOPC6OR)
   3-Hydroxy-OPC6-CoA + Nicotinamide adenine dinucleotide <-> 3-Oxo-OPC6-CoA + proton + Nicotinamide adenine dinucleotide - reduced  (cytosol)
   Genes: WP_002447235.1 or HMPREF9983_RS00945 or HMPREF9983_RS08935

3. 3-Hydroxy-OPC8-CoA:NAD+ Oxidoreductase (HOPC8OR)
   3-Hydroxy-OPC8-CoA + Nicotinamide adenine dinucleotide <-> 3-Oxo-OPC8-CoA + proton + Nicotinamide adenine dinucleotide - reduced  (cytosol)
   Genes: WP_002447235.1 or HMPREF9983_RS00945 or HMPREF9983_RS08935